Tryptophan metabolism in Homo sapiens
Subsystem of ecModel_batch (SysBioChalmers/EnzymeConstrained_humanModels), a genome-scale metabolic model of Homo sapiens. It holds 17 reactions and 15 genes.

1. (No1)
   crotonyl-CoA [mitochondria] + H2O [mitochondria] + 4.9017e-08 prot_P30084 [extracellular] + 4.9017e-08 prot_P40939 [extracellular] + 4.9017e-08 prot_Q08426 [extracellular] => (S)-3-hydroxybutyryl-CoA [mitochondria]
   Genes: HADHA and EHHADH and ECHS1

2. (No1)
   (S)-3-hydroxybutyryl-CoA [mitochondria] + NAD+ [mitochondria] + 1.5288e-07 prot_P40939 [extracellular] + 1.5288e-07 prot_Q16836 [extracellular] + 1.5288e-07 prot_Q99714 [extracellular] => acetoacetyl-CoA [mitochondria] + H+ [mitochondria] + NADH [mitochondria]
   Genes: HSD17B10 and HADHA and HADH

3. (No1)
   acetoacetyl-CoA [mitochondria] + CoA [mitochondria] + 9.4162e-06 prot_P24752 [extracellular] => 2 acetyl-CoA [mitochondria]
   Genes: ACAT1

4. (reversible) (No1)
   2 acetyl-CoA [mitochondria] + 3.0864e-07 prot_P24752 [extracellular] => acetoacetyl-CoA [mitochondria] + CoA [mitochondria]
   Genes: ACAT1

5. (No1)
   3-hydroxy-L-kynurenine [cytosol] + H+ [cytosol] + 0.00011201 prot_P20711 [extracellular] => 3-hydroxykynurenamine [cytosol] + CO2 [cytosol]
   Genes: DDC

6. (No1)
   3-hydroxykynurenamine [cytosol] + O2 [cytosol] + 5.144e-05 prot_P21397 [extracellular] => 4,8-dihydroxyquinoline [cytosol] + H+ [cytosol] + H2O2 [cytosol] + NH3 [cytosol]
   Genes: MAOA

7. (arm)
   H2O + indole-3-acetaldehyde + NAD+ => pmet_HMR_8563  (mitochondria)
   Genes: ALDH2 or ALDH1B1 or ALDH7A1

8. (No1)
   2.4582e-05 prot_P05091 [extracellular] + pmet_HMR_8563 [mitochondria] => 2 H+ [mitochondria] + indoleacetate [mitochondria] + NADH [mitochondria]
   Genes: ALDH2

9. (No2)
   2.4582e-05 prot_P30837 [extracellular] + pmet_HMR_8563 [mitochondria] => 2 H+ [mitochondria] + indoleacetate [mitochondria] + NADH [mitochondria]
   Genes: ALDH1B1

10. (No3)
   2.4582e-05 prot_P49419 [extracellular] + pmet_HMR_8563 [mitochondria] => 2 H+ [mitochondria] + indoleacetate [mitochondria] + NADH [mitochondria]
   Genes: ALDH7A1

11. (arm)
   AKG + kynurenine => pmet_HMR_8564  (cytosol)
   Genes: AADAT or KYAT3 or KYAT1

12. (No1)
   6.3131e-07 prot_Q8N5Z0 [extracellular] + pmet_HMR_8564 [cytosol] => 4-(2-aminophenyl)-2,4-dioxobutanoate [cytosol] + glutamate [cytosol]
   Genes: AADAT

13. (No2)
   6.3131e-07 prot_Q6YP21 [extracellular] + pmet_HMR_8564 [cytosol] => 4-(2-aminophenyl)-2,4-dioxobutanoate [cytosol] + glutamate [cytosol]
   Genes: KYAT3

14. (No3)
   6.3131e-07 prot_Q16773 [extracellular] + pmet_HMR_8564 [cytosol] => 4-(2-aminophenyl)-2,4-dioxobutanoate [cytosol] + glutamate [cytosol]
   Genes: KYAT1

15. RE2426, EC 3.4.21.59
   H2O + melatonin => 6-hydroxymelatonin + 2 H+  (cytosol)

16. RE2426C (reversible), EC 3.4.21.59
   6-hydroxymelatonin + 2 H+ => H2O + melatonin  (cytosol)

17. (No1)
   H+ [cytosol] + melatonin [cytosol] + NADPH [cytosol] + O2 [cytosol] + 2.1786e-05 prot_Q16678 [extracellular] => 6-hydroxymelatonin [cytosol] + H2O [cytosol] + NADP+ [cytosol]
   Genes: CYP1B1

Genes: HADHA, EHHADH, ECHS1, HSD17B10, HADH, ACAT1, DDC, MAOA, ALDH2, ALDH1B1, ALDH7A1, AADAT, KYAT3, KYAT1, CYP1B1